One subsystem of Gut microbiome atlas model msp_0618, a genome-scale metabolic model of Turicimonas muris (metagenomic species pangenome msp_0618): 25 reactions.
The model file names no subsystems; reactions are grouped by the subsystem or pathway that their identifiers have in BiGG, VMH, KEGG or MetaCyc, so a group may be only a fragment of its pathway.

1. N2-Acetyl-L-ornithine amidohydrolase, EC 3.5.1.14, 3.5.1.16
   H2O + N-Acetylornithine -> Acetate + Ornithine  (cytosol)

2. L-Ornithine carboxy-lyase, EC 4.1.1.17
   Ornithine + H+ -> CO2 + Putrescine  (cytosol)

3. Carbamoyl-phosphate:L-ornithine carbamoyltransferase, EC 2.1.3.3
   Ornithine + Carbamoylphosphate -> Phosphate + 2 H+ + Citrulline  (cytosol)

4. N2-Acetyl-L-ornithine:L-glutamate N-acetyltransferase, EC 2.3.1.35
   L-Glutamate + N-Acetylornithine <-> Ornithine + N-Acetyl-L-glutamate  (cytosol)

5. ATP:N-acetyl-L-glutamate 5-phosphotransferase, EC 2.7.2.8
   ATP + H+ + N-Acetyl-L-glutamate <-> ADP + n-acetylglutamyl-phosphate  (cytosol)

6. N-Acetyl-L-glutamate-5-semialdehyde:NADP+ 5-oxidoreductase, EC 1.2.1.38
   NADP + Phosphate + 2-Acetamido-5-oxopentanoate <-> NADPH + n-acetylglutamyl-phosphate  (cytosol)

7. Agmatine amidinohydrolase, EC 3.5.3.11
   H2O + Agmatine -> Urea + Putrescine  (cytosol)

8. L-Proline:NAD+ 5-oxidoreductase, EC 1.5.1.2
   NAD + L-Proline <-> NADH + H+ + 1-Pyrroline-5-carboxylate  (cytosol)

9. L-Proline:NADP+ 5-oxidoreductase, EC 1.5.1.2
   NADP + L-Proline <-> NADPH + H+ + 1-Pyrroline-5-carboxylate  (cytosol)

10. Agmatine iminohydrolase, EC 3.5.3.12
   H2O + Agmatine -> NH3 + N-Carbamoylputrescine  (cytosol)

11. N-Carbamoylputrescine amidohydrolase, EC 3.5.1.53
   H2O + 2 H+ + N-Carbamoylputrescine -> CO2 + NH3 + Putrescine  (cytosol)

12. Creatinine amidohydrolase, EC 3.5.2.10
   H2O + Creatinine -> Creatine  (cytosol)

13. 4-Aminobutyraldehyde:NAD+ oxidoreductase, EC 1.2.1.3
   H2O + NADP + 4-Aminobutanal -> NADPH + 2 H+ + GABA  (cytosol)

14. alpha-Aminobutyryl histidine hydrolase, EC 3.4.13.3
   H2O + Homocarnosine <-> L-Histidine + GABA  (cytosol)

15. N2-Acetyl-L-ornithine:2-oxoglutarate aminotransferase, EC 2.6.1.11
   2-Oxoglutarate + N-Acetylornithine <-> L-Glutamate + 2-Acetamido-5-oxopentanoate  (cytosol)

16. ATP:L-glutamate 5-phosphotransferase, EC 2.7.2.11
   ATP + L-Glutamate + H+ <-> ADP + L-Glutamyl 5-phosphate  (cytosol)

17. L-Glutamate-5-semialdehyde:NADP+ 5-oxidoreductase (phosphorylationg), EC 1.2.1.41
   NADP + Phosphate + L-Glutamate5-semialdehyde <-> NADPH + L-Glutamyl 5-phosphate  (cytosol)

18. Acetyl-CoA:L-glutamate N-acetyltransferase, EC 2.3.1.1
   Acetyl-CoA + L-Glutamate -> CoA + H+ + N-Acetyl-L-glutamate  (cytosol)

19. 4-aminobutanal:NAD+ 1-oxidoreductase, EC 1.2.1.19, 1.2.1.3
   H2O + NAD + 4-Aminobutanal -> NADH + 2 H+ + GABA  (cytosol)

20. Creatinine iminohydrolase, EC 3.5.4.21
   H2O + H+ + Creatinine -> NH3 + N-Methylhydantoin  (cytosol)

21. 4-Guanidinobutanamide amidohydrolase, EC 3.5.1.4
   H2O + 4-Guanidinobutanamide -> NH3 + 4-Guanidinobutanoate  (cytosol)

22. trans-4-Hydroxy-L-proline:NAD+ 5-oxidoreductase, EC 1.5.1.2, 1.5.1.12
   NAD + trans-4-Hydroxy-L-proline <-> NADH + H+ + 3-Hydroxy-L-1-pyrroline-5-carboxylate  (cytosol)

23. trans-4-Hydroxy-L-proline:NADP+ 5-oxidoreductase, EC 1.5.1.2, 1.5.1.12
   NADP + trans-4-Hydroxy-L-proline <-> NADPH + H+ + 3-Hydroxy-L-1-pyrroline-5-carboxylate  (cytosol)

24. N4-Acetylaminobutanal:NAD+ oxidoreductase, EC 1.2.1.3
   H2O + NAD + N4-Acetylaminobutanal -> NADH + 2 H+ + 4-Acetamidobutanoate  (cytosol)

25. D-Aspartate:2-oxoglutarate aminotransferase, EC 2.6.1.21
   D-Aspartate + 4-Hydroxy-2-oxoglutarate <-> Oxaloacetate + 4-Hydroxy-L-glutamate  (cytosol)

Subsystem: Arginine and proline metabolism